Lactobacillus reuteri strain 482_54 (Tjmoutinho/Lactobacillus): Vitamin B6 metabolism
Organism: Limosilactobacillus reuteri
6 reactions and 4 genes.
The model file names no subsystems; reactions are grouped by the subsystem or pathway that their identifiers have in BiGG, VMH, KEGG or MetaCyc, so a group may be only a fragment of its pathway.

1. D-erythrose 4-phosphate:NAD+ oxidoreductase (rxn01331_c), EC 1.2.1.72
   H2O + NAD + D-Erythrose4-phosphate → NADH + 2 H+ + 4-Phosphoerythronate  (cytosol)
   Genes: 1598_._177_._peg_._1712

2. ATP:pyridoxal 5'-phosphotransferase (rxn00124_c), EC 2.7.1.35
   ATP + Pyridoxal ⇌ ADP + Pyridoxal phosphate + H+  (cytosol)
   Genes: 1598_._177_._peg_._327 or 1598_._177_._peg_._764

3. O-Phospho-4-hydroxy-L-threonine phospho-lyase (adding water) (rxn03446_c), EC 4.2.3.1
   H2O + 4-(Phosphonooxy)-threonine → Phosphate + 4-Hydroxy-L-threonine  (cytosol)
   Genes: 1598_._177_._peg_._766

4. ATP:pyridoxine 5'-phosphotransferase (rxn01396_c), EC 2.7.1.-, 2.7.1.35
   ATP + Pyridoxol ⇌ ADP + H+ + Pyridoxine phosphate  (cytosol)
   Genes: 1598_._177_._peg_._327 or 1598_._177_._peg_._764

5. ATP:pyridoxal 5'-phosphotransferase (rxn01807_c), EC 2.7.1.35
   ATP + PM ⇌ ADP + H+ + Pyridoxamine phosphate  (cytosol)
   Genes: 1598_._177_._peg_._327 or 1598_._177_._peg_._764

6. Pyridoxal 5-phosphate synthase (rxn05144_c)
   L-Glutamine + Glyceraldehyde3-phosphate + D-Ribulose5-phosphate → 3 H2O + Phosphate + Pyridoxal phosphate + L-Glutamate + H+  (cytosol)